1174_or_mb1_mdr_rdr_dp_mb2_lib_bz_fix (JorgeAEP/JorgeEspejel_MasterThesis): Glycolysis / Gluconeogenesis
Organism: an organism or community that the file does not name
20 reactions and 24 genes.
The model file names no subsystems; reactions are grouped by the subsystem or pathway that their identifiers have in BiGG, VMH, KEGG or MetaCyc, so a group may be only a fragment of its pathway.

reaction | equation | compartment | EC | gene rule | PMID
ALCD2y: Alcohol dehydrogenase (ethanol, NADP) | Ethanol + Nicotinamide adenine dinucleotide phosphate <-> Acetaldehyde + H+ + Nicotinamide adenine dinucleotide phosphate - reduced | cytosol | 1.1.1.1, 1.1.1.184, 1.1.1.2, 1.1.1.21, 1.1.1.71 | CMLODL_01996 | -
ENO: Enolase | D-Glycerate 2-phosphate <-> H2O + Phosphoenolpyruvate | cytosol | 4.2.1.11 | CMLODL_01705 | -
PYK: Pyruvate kinase | ADP + H+ + Phosphoenolpyruvate -> ATP + Pyruvate | cytosol | 2.7.1.40 | CMLODL_03839 or CMLODL_04785 | -
LDH_L: L-lactate dehydrogenase | L-Lactate + Nicotinamide adenine dinucleotide <-> H+ + Nicotinamide adenine dinucleotide - reduced + Pyruvate | cytosol | 1.1.1.27 | CMLODL_04049 | -
PDH: Pyruvate dehydrogenase | Coenzyme A + Nicotinamide adenine dinucleotide + Pyruvate -> Acetyl-CoA + CO2 + Nicotinamide adenine dinucleotide - reduced | cytosol | 1.2.1.51, 1.2.4.1, 1.8.1.4, 2.3.1.12 | CMLODL_02999 or (CMLODL_02987 and CMLODL_02999) or (CMLODL_02997 and CMLODL_02998 and CMLODL_02999) | -
PPS: Phosphoenolpyruvate synthase | ATP + H2O + Pyruvate -> AMP + 2 H+ + Phosphoenolpyruvate + Phosphate | cytosol | 2.7.9.2 | CMLODL_02139 | -
FBA: Fructose-bisphosphate aldolase | D-Fructose 1,6-bisphosphate <-> Dihydroxyacetone phosphate + Glyceraldehyde 3-phosphate | cytosol | 4.1.2.13 | CMLODL_04789 | -
TPI: Triose-phosphate isomerase | Dihydroxyacetone phosphate <-> Glyceraldehyde 3-phosphate | cytosol | 5.3.1.1 | CMLODL_03373 | -
GAPD: Glyceraldehyde-3-phosphate dehydrogenase | Glyceraldehyde 3-phosphate + Nicotinamide adenine dinucleotide + Phosphate <-> 3-Phospho-D-glyceroyl phosphate + H+ + Nicotinamide adenine dinucleotide - reduced | cytosol | 1.2.1.12, 1.2.1.59 | CMLODL_05241 | -
GAPDi_nadp: Glyceraldehyde-3-phosphate dehydrogenase (NAD(P)+) (phosphorylating) | 3-Phospho-D-glyceroyl phosphate + H+ + Nicotinamide adenine dinucleotide phosphate - reduced -> Glyceraldehyde 3-phosphate + Nicotinamide adenine dinucleotide phosphate + Phosphate | cytosol | 1.2.1.13, 1.2.1.59 | CMLODL_05297 | -
GD3P2 | Glyceraldehyde 3-phosphate + H2O + Nicotinamide adenine dinucleotide phosphate -> 3-Phospho-D-glycerate + 2 H+ + Nicotinamide adenine dinucleotide phosphate - reduced | cytosol | - | CMLODL_05297 | -
PGK: Phosphoglycerate kinase | 3-Phospho-D-glycerate + ATP <-> 3-Phospho-D-glyceroyl phosphate + ADP | cytosol | 2.7.2.3 | CMLODL_05115 | -
PGM: Phosphoglycerate mutase | D-Glycerate 2-phosphate <-> 3-Phospho-D-glycerate | cytosol | 5.4.2.1, 5.4.2.11, 5.4.2.12 | CMLODL_00755 | -
FBP: Fructose-bisphosphatase | D-Fructose 1,6-bisphosphate + H2O -> D-Fructose 6-phosphate + Phosphate | cytosol | 3.1.3.11 | CMLODL_01337 | -
PGI: Glucose-6-phosphate isomerase | D-Glucose 6-phosphate <-> D-Fructose 6-phosphate | cytosol | 5.3.1.9 | CMLODL_01641 | -
GALM1: Aldose 1-epimerase (glucose) | D-Glucose (glc__bD_c) <-> D-Glucose (glc__D_c) | cytosol | - | CMLODL_03983 | -
HEX1: Hexokinase (D-glucose:ATP) | ATP + D-Glucose -> ADP + D-Glucose 6-phosphate + H+ | cytosol | 2.7.1.1, 2.7.1.2 | CMLODL_01213 or CMLODL_04593 | -
GCCc: Glycine-cleavage complex | Dihydrolipolprotein + Nicotinamide adenine dinucleotide -> H+ + Lipoylprotein + Nicotinamide adenine dinucleotide - reduced | cytosol | 1.8.1.4 | - | -
GLGC: Glucose-1-phosphate adenylyltransferase | ATP + D-Glucose 1-phosphate + H+ -> ADPglucose + Diphosphate | cytosol | 2.7.7.27 | CMLODL_00974 or CMLODL_03849 | -
PEPCK_re: Phosphoenolpyruvate carboxykinase (GTP) | GTP + Oxaloacetate -> CO2 + GDP + Phosphoenolpyruvate | cytosol | 4.1.1.32 | CMLODL_05402 | -